Purine metabolism in Yersinia pseudotuberculosis serotype I (strain IP32953)
Subsystem of Path2Models BMID000000141661, a genome-scale metabolic model of Yersinia pseudotuberculosis serotype I (strain IP32953). It holds 98 reactions and 78 genes.
The model assigns no subsystems; reactions are grouped by the KEGG pathway of their KEGG reaction, so a group may be only a fragment of its pathway. Arrows are two-way because the pipeline did not curate directions.

reaction | equation | compartment | EC | gene rule | PMID
ATP:pyruvate 2-O-phosphotransferase | pyruvate + ATP ⇌ H(+) + ADP + phosphoenolpyruvate | intracellular | 2.7.1.40 | YPTB2047 or YPTB2306 or YPTB2845 or YPTB2318 | -
GTP:pyruvate 2-O-phosphotransferase | H(+) + pyruvate + GTP ⇌ H(+) + GDP(2-) + phosphoenolpyruvate | intracellular | 2.7.1.40 | YPTB2047 or YPTB2306 or YPTB2845 | -
2'-Deoxyguanosine 5'-diphosphate:oxidized-thioredoxin 2'-oxidoreductase | thioredoxin + GDP(2-) ⇌ thioredoxin disulfide + H2O + dGDP | intracellular | 1.17.4.1 | YPTB1253 or YPTB1254 or YPTB2957 or YPTB2958 | -
ATP:dGMP phosphotransferase | dGDP + ADP ⇌ ATP + dGMP(2-) | intracellular | 2.7.4.12, 2.7.4.8 | YPTB0037 | -
2'-Deoxyguanosine 5'-monophosphate phosphohydrolase | H2O + dGMP(2-) ⇌ 2'-deoxyguanosine + phosphate | intracellular | 3.1.3.2, 3.1.3.31, 3.1.3.5, 3.1.3.6, 3.6.1.11 | YPTB0773 or YPTB2590 | -
Deoxyguanosine:orthophosphate ribosyltransferase | guanine + 2-deoxy-alpha-D-ribose 1-phosphate(2-) ⇌ 2'-deoxyguanosine + phosphate | intracellular | 2.4.2.1, 2.4.2.4 | YPTB0584 | -
dGTP triphosphohydrolase | H2O + dGTP(3-) ⇌ H(+) + triphosphate(4-) + 2'-deoxyguanosine | intracellular | 3.1.5.1 | YPTB0748 | -
ATP:deoxyguanosine 5'-phosphotransferase | H(+) + dGMP(2-) + ADP ⇌ ATP + 2'-deoxyguanosine | intracellular | 2.7.1.113, 2.7.1.74 | YPTB0773 or YPTB2590 | -
2'-Deoxyguanosine 5'-triphosphate diphosphohydrolase | H2O + dGTP(3-) ⇌ H(+) + diphosphate(3-) + dGMP(2-) | intracellular | 3.5.4.25, 3.6.1.-, 3.6.1.19, 3.6.1.23, 3.6.1.55, 3.6.1.56 | YPTB3217 | -
5-phosphoribosylamine:diphosphate phospho-alpha-D-ribosyltransferase (glutamate-amidating) | H2O + L-glutamine zwitterion + 5-phosphoribosyl diphosphate ⇌ diphosphate(3-) + 5-phosphonato-D-ribosylaminium(1-) + L-glutamate | intracellular | 2.4.2.14 | YPTB2612 | -
Xanthosine-5'-phosphate:L-glutamine amido-ligase (AMP-forming) | H2O + 5'-xanthylate(2-) + ATP + L-glutamine zwitterion ⇌ 2 H(+) + diphosphate(3-) + GMP(3-) + AMP + L-glutamate | intracellular | 6.3.4.1, 6.3.5.2 | YPTB2832 | -
5'-Phosphoribosylformylglycinamide:L-glutamine amido-ligase (ADP-forming) | H2O + ATP + L-glutamine zwitterion + N(2)-formyl-N(1)-(5-phospho-D-ribosyl)glycinamide(2-) ⇌ H(+) + 2-(Formamido)-N1-(5-prime-phosphoribosyl)acetamidine + ADP + L-glutamate + phosphate | intracellular | 6.3.5.3 | YPTB2879 | -
2-(Formamido)-N1-(5-phosphoribosyl)acetamidine cyclo-ligase (ADP-forming) | H(+) + ATP + 2-(Formamido)-N1-(5-prime-phosphoribosyl)acetamidine ⇌ H(+) + 5-amino-1-(5-phosphonato-D-ribosyl)imidazol-3-ium + ADP + phosphate | intracellular | 6.3.3.1 | YPTB2795 | -
5-amino-1-(5-phospho-D-ribosyl)imidazole:carbon-dioxide ligase (ADP-forming) | 2 H(+) + 5-carboxylatoamino-1-(5-O-phosphonato-D-ribosyl)imidazole(3-) + ADP + phosphate ⇌ ATP + 5-amino-1-(5-phosphonato-D-ribosyl)imidazol-3-ium + bicarbonate | intracellular | 6.3.4.18 | YPTB1031 | -
inosine-5'-phosphate:NADP+ oxidoreductase (aminating) | 2 H(+) + GMP(3-) + NADPH ⇌ IMP(2-) + NH4(+) + NADP(+) | intracellular | 1.6.6.8, 1.7.1.7 | YPTB0703 | -
IMP:L-aspartate ligase (GDP-forming) | H(+) + IMP(2-) + L-aspartate(1-) + GTP ⇌ 2 H(+) + GDP(2-) + N(6)-(1,2-dicarboxylatoethyl)-AMP(4-) + phosphate | intracellular | 6.3.4.4 | YPTB0430 | -
N6-(1,2-dicarboxyethyl)AMP AMP-lyase (fumarate-forming) | AMP + fumarate(2-) ⇌ N(6)-(1,2-dicarboxylatoethyl)-AMP(4-) | intracellular | 4.3.2.2 | YPTB2432 | -
ATP:GMP phosphotransferase | H(+) + GMP(3-) + ATP ⇌ GDP(2-) + ADP | intracellular | 2.7.4.8 | YPTB0037 | -
guanosine-3',5'-bis(diphosphate) 3'-diphosphohydrolase | H(+) + guanosine 3',5'-bis(diphosphate) + H2O ⇌ diphosphate(3-) + GDP(2-) | intracellular | 3.1.7.2 | YPTB0035 | -
polyribonucleotide:phosphate guanylyltransferase | A 3'-phosphopolynucleotide + phosphate ⇌ GDP(2-) + A 3'-phosphopolynucleotide | intracellular | 2.7.7.8 | YPTB0484 | -
polyribonucleotide:phosphate adenylyltransferase | A 3'-phosphopolynucleotide + phosphate ⇌ A 3'-phosphopolynucleotide + ADP | intracellular | 2.7.7.8 | YPTB0484 | -
ATP:polynucleotide adenylyltransferase | ATP + A 3'-phosphopolynucleotide ⇌ diphosphate(3-) + A 3'-phosphopolynucleotide | intracellular | 2.7.7.19, 2.7.7.48, 2.7.7.6 | YPTB0036 or YPTB0283 or YPTB0284 or YPTB3673 | -
GTP:RNA guanylyltransferase (DNA-directed) | A 3'-phosphopolynucleotide + GTP ⇌ diphosphate(3-) + A 3'-phosphopolynucleotide | intracellular | 2.7.7.48, 2.7.7.6 | YPTB0036 or YPTB0283 or YPTB0284 or YPTB3673 | -
ATP diphosphate-lyase (cyclizing; 3',5'-cyclic-AMP-forming) | ATP ⇌ diphosphate(3-) + 3',5'-cyclic AMP(1-) | intracellular | 4.6.1.1 | YPTB0185 or YPTB1219 | -
adenosine 3',5'-phosphate 5'-nucleotidohydrolase | H2O + 3',5'-cyclic AMP(1-) ⇌ H(+) + AMP | intracellular | 3.1.4.17, 3.1.4.53 | YPTB2912 | -
Deoxyadenosine 5'-triphosphate:DNA deoxynucleotidyltransferase (DNA-directed) | diphosphate(3-) + DNA ⇌ dATP + DNA | intracellular | 2.7.7.7 | YPTB0018 or YPTB0530 or YPTB0573 or YPTB0992 or YPTB1101 or YPTB1658 or YPTB2465 or YPTB2964 or YPTB2988 or YPTB3136 or YPTB3942 | -
2'-Deoxyadenosine 5'-triphosphate:oxydized-thioredoxin 2'-oxidoreductase | thioredoxin + ATP ⇌ thioredoxin disulfide + H2O + dATP | intracellular | 1.17.4.2 | YPTB0519 | -
ATP:dADP phosphotransferase | ATP + dADP ⇌ dATP + ADP | intracellular | 2.7.4.6 | YPTB2845 or YPTB2047 or YPTB2306 | -
dATP:pyruvate 2-O-phosphotransferase | pyruvate + dATP ⇌ H(+) + dADP + phosphoenolpyruvate | intracellular | 2.7.1.40 | YPTB2047 or YPTB2306 or YPTB2845 | -
2'-Deoxyadenosine 5'-diphosphate:oxidized-thioredoxin 2'-oxidoreductase | thioredoxin + ADP ⇌ thioredoxin disulfide + H2O + dADP | intracellular | 1.17.4.1 | YPTB1253 or YPTB1254 or YPTB2957 or YPTB2958 | -
ATP:dAMP phosphotransferase | dADP + ADP ⇌ ATP + dAMP | intracellular | 2.7.4.11, 2.7.4.3 | YPTB0996 | -
2'-Deoxyadenosine 5'-monophosphate phosphohydrolase | H2O + dAMP ⇌ 2'-deoxyadenosine + phosphate | intracellular | 3.1.3.5 | YPTB0773 or YPTB2590 | -
Deoxyadenosine aminohydrolase | H(+) + H2O + 2'-deoxyadenosine ⇌ NH4(+) + 2'-deoxyinosine | intracellular | 3.5.4.17, 3.5.4.4 | YPTB2180 | -
Deoxyinosine:orthophosphate ribosyltransferase | hypoxanthine + 2-deoxy-alpha-D-ribose 1-phosphate(2-) ⇌ phosphate + 2'-deoxyinosine | intracellular | 2.4.2.1, 2.4.2.4 | YPTB0584 | -
allantoate amidinohydrolase (decarboxylating) | 2 H(+) + H2O + allantoate ⇌ CO(2) + NH4(+) + (S)-2-ureidoglycine | intracellular | 3.5.3.9 | YPTB0871 | -
Urea amidohydrolase | 2 H(+) + urea + H2O ⇌ CO(2) + 2 NH4(+) | intracellular | 3.5.1.5 | YPTB2942 or YPTB2943 or YPTB2944 | -
Adenosine aminohydrolase | H(+) + H2O + adenosine ⇌ NH4(+) + inosine | intracellular | 3.5.4.4 | YPTB2180 | -
ATP:inosine 5'-phosphotransferase | H(+) + IMP(2-) + ADP ⇌ ATP + inosine | intracellular | 2.7.1.73 | YPTB1015 | -
Inosine 5'-monophosphate phosphohydrolase | inosine + phosphate ⇌ IMP(2-) + H2O | intracellular | 3.1.3.1, 3.1.3.31, 3.1.3.5 | YPTB0773 or YPTB2590 | -
IMP:NAD+ oxidoreductase | H(+) + NADH(2-) + 5'-xanthylate(2-) ⇌ IMP(2-) + H2O + NAD(+) | intracellular | 1.1.1.205 | YPTB2833 | -
IMP:diphosphate phospho-D-ribosyltransferase | hypoxanthine + 5-phosphoribosyl diphosphate ⇌ diphosphate(3-) + IMP(2-) | intracellular | 2.4.2.8 | YPTB0723 | -
Inosine 5'-triphosphate pyrophosphohydrolase | H2O + ITP(3-) ⇌ H(+) + diphosphate(3-) + IMP(2-) | intracellular | 3.6.1.-, 3.6.1.19, 3.6.1.8 | YPTB0753 or YPTB3217 | -
IMP 1,2-hydrolase (decyclizing) | IMP(2-) + H2O ⇌ 5-formamido-1-(5-phospho-D-ribosyl)imidazole-4-carboxamide(2-) | intracellular | 2.1.2.3, 3.5.4.10 | YPTB0300 | -
10-Formyltetrahydrofolate:5'-phosphoribosyl-5-amino-4-imidazolecarboxamide formyltransferase | 10-formyltetrahydrofolate(2-) + 5-amino-1-(5-phospho-D-ribosyl)imidazole-4-carboxamide(2-) ⇌ 5-formamido-1-(5-phospho-D-ribosyl)imidazole-4-carboxamide(2-) + (6S)-5,6,7,8-tetrahydrofolate | intracellular | 2.1.2.3 | YPTB0300 or YPTB1651 or YPTB2796 | -
5-formaminoimidazole-4-carboxamide-1-beta-D-ribofuranosyl 5'-monophosphate synthetase | ATP + 5-amino-1-(5-phospho-D-ribosyl)imidazole-4-carboxamide(2-) + formate ⇌ 5-formamido-1-(5-phospho-D-ribosyl)imidazole-4-carboxamide(2-) + ADP + phosphate | intracellular | 6.3.4.- | YPTB0300 | -
10-Formyltetrahydrofolate:5'-phosphoribosylglycinamide formyltransferase | H(+) + N(2)-formyl-N(1)-(5-phospho-D-ribosyl)glycinamide(2-) + (6S)-5,6,7,8-tetrahydrofolate ⇌ 10-formyltetrahydrofolate(2-) + N(1)-(5-phospho-D-ribosyl)glycinamide(1-) | intracellular | 2.1.2.2 | YPTB1651 or YPTB2796 or YPTB0300 | -
5-Phospho-D-ribosylamine:glycine ligase (ADP-forming) | H(+) + N(1)-(5-phospho-D-ribosyl)glycinamide(1-) + ADP + phosphate ⇌ glycine + ATP + 5-phosphonato-D-ribosylaminium(1-) | intracellular | 6.3.4.13 | YPTB0299 | -
5'-Inosinate phosphoribohydrolase | hypoxanthine + D-ribose 5-phosphate ⇌ IMP(2-) + H2O | intracellular | 3.2.2.12 | YPTB0723 | -
AMP:diphosphate phospho-D-ribosyltransferase | adenine + 5-phosphoribosyl diphosphate ⇌ diphosphate(3-) + AMP | intracellular | 2.4.2.7, 2.4.2.8 | YPTB0991 | -
Xanthosine-5'-phosphate:ammonia ligase (AMP-forming) | 2 H(+) + diphosphate(3-) + GMP(3-) + AMP ⇌ NH4(+) + 5'-xanthylate(2-) + ATP | intracellular | 6.3.4.1, 6.3.5.2 | YPTB2832 | -
XMP:pyrophosphate phosphoribosyltransferase | 9H-xanthine + 5-phosphoribosyl diphosphate ⇌ diphosphate(3-) + 5'-xanthylate(2-) | intracellular | 2.4.2.22, 2.4.2.8 | YPTB0723 or YPTB0901 | -
GMP:diphosphate 5-phospho-alpha-D-ribosyltransferase | guanine + 5-phosphoribosyl diphosphate ⇌ diphosphate(3-) + GMP(3-) | intracellular | 2.4.2.22, 2.4.2.7, 2.4.2.8 | YPTB0723 or YPTB0901 or YPTB0991 | -
Guanosine 5'-monophosphate phosphohydrolase | guanosine + phosphate ⇌ GMP(3-) + H2O | intracellular | 3.1.3.1, 3.1.3.2, 3.1.3.25, 3.1.3.31, 3.1.3.5, 3.1.3.6, 3.6.1.11 | YPTB0773 or YPTB2590 | -
ATP:guanosine 5'-phosphotransferase | H(+) + GMP(3-) + ADP ⇌ ATP + guanosine | intracellular | 2.7.1.73 | YPTB1015 | -
guanosine:phosphate alpha-D-ribosyltransferase | guanine + alpha-D-ribose 1-phosphate(2-) ⇌ guanosine + phosphate | intracellular | 2.4.2.1, 2.4.2.15 | YPTB0584 | -
Guanosine 3'-phosphate phosphohydrolase | H2O + 3'-GMP ⇌ guanosine + phosphate | intracellular | 3.1.3.6 | YPTB0446 | -
Guanosine 3',5'-cyclic phosphate 5'-nucleotidohydrolase | H2O + 3',5'-cyclic GMP(1-) ⇌ H(+) + GMP(3-) | intracellular | 3.1.4.17, 3.1.4.35 | YPTB2912 | -
GTP diphosphohydrolase (diphosphate-forming) | H2O + GTP ⇌ H(+) + diphosphate(3-) + GMP(3-) | intracellular | 3.5.4.25, 3.6.1.19, 3.6.1.55, 3.6.1.8, 3.6.1.9 | YPTB0753 or YPTB3217 | -
Deoxyguanosine 5'-triphosphate:DNA deoxynucleotidyltransferase (DNA-directed) | diphosphate(3-) + DNA ⇌ dGTP(3-) + DNA | intracellular | 2.7.7.7 | YPTB0018 or YPTB0530 or YPTB0573 or YPTB0992 or YPTB1101 or YPTB1658 or YPTB2465 or YPTB2964 or YPTB2988 or YPTB3136 or YPTB3942 | -
ATP:dGDP phosphotransferase | H(+) + ATP + dGDP ⇌ dGTP(3-) + ADP | intracellular | 2.7.4.6 | YPTB2845 or YPTB2047 or YPTB2306 | -
2'-Deoxyguanosine 5'-triphosphate:oxydized-thioredoxin 2'-oxidoreductase | thioredoxin + GTP ⇌ thioredoxin disulfide + H2O + dGTP(3-) | intracellular | 1.17.4.2 | YPTB0519 | -
dGTP:pyruvate 2-O-phosphotransferase | pyruvate + dGTP(3-) ⇌ H(+) + dGDP + phosphoenolpyruvate | intracellular | 2.7.1.40 | YPTB2047 or YPTB2306 or YPTB2845 | -
ATP:sulfate adenylyltransferase | H(+) + ATP + sulfate ⇌ diphosphate(3-) + adenosine 5'-phosphosulfate | intracellular | 2.7.7.4 | YPTB0765 or YPTB0766 | -
ATP:adenylylsulfate 3'-phosphotransferase | H(+) + 3'-phosphoadenosine-5'-phosphosulfate + ADP ⇌ adenosine 5'-phosphosulfate + ATP | intracellular | 2.7.1.25 | YPTB0767 or YPTB0447 | -
XTP pyrophosphohydrolase | H(+) + diphosphate(3-) + 5'-xanthylate(2-) ⇌ XTP(3-) + H2O | intracellular | 3.6.1.-, 3.6.1.19 | YPTB3217 | -
ATP diphosphohydrolase (diphosphate-forming) | H2O + ATP ⇌ H(+) + diphosphate(3-) + AMP | intracellular | 3.6.1.8, 6.5.1.1, 6.5.1.3 | YPTB0753 | -
2'-Deoxyinosine-5'-triphosphate pyrophosphohydrolase | dITP + H2O ⇌ H(+) + diphosphate(3-) + dIMP | intracellular | 3.6.1.-, 3.6.1.19 | YPTB3217 | -
GTP diphosphate-lyase (cyclizing; 3',5'-cyclic-GMP-forming) | diphosphate(3-) + 3',5'-cyclic GMP(1-) ⇌ GTP | intracellular | 4.6.1.1, 4.6.1.2 | YPTB0185 or YPTB1219 | -
1-(5'-Phosphoribosyl)-5-amino-4-imidazolecarboxamide:pyrophosphate phosphoribosyltransferase | 5-phosphoribosyl diphosphate + 5-amino-4-imidazolecarboxyamide ⇌ diphosphate(3-) + 5-amino-1-(5-phospho-D-ribosyl)imidazole-4-carboxamide(2-) | intracellular | 2.4.2.7 | YPTB0991 | -
1-(5'-Phosphoribosyl)-5-amino-4-(N-succinocarboxamide)-imidazole AMP-lyase | (2S)-2-[5-amino-1-(5-O-phosphonato-beta-D-ribosyl)imidazole-4-carboxamido]succinate ⇌ 5-amino-1-(5-phospho-D-ribosyl)imidazole-4-carboxamide(2-) + fumarate(2-) | intracellular | 4.3.2.2 | YPTB2432 | -
Xanthosine 5'-phosphate phosphohydrolase | H2O + 5'-xanthylate(2-) ⇌ xanthosine + phosphate | intracellular | 3.1.3.5 | YPTB0773 or YPTB2590 | -
Xanthosine:orthophosphate ribosyltransferase | 9H-xanthine + alpha-D-ribose 1-phosphate(2-) ⇌ xanthosine + phosphate | intracellular | 2.4.2.-, 2.4.2.1 | YPTB0584 or YPTB1201 | -
inosine:phosphate alpha-D-ribosyltransferase | hypoxanthine + alpha-D-ribose 1-phosphate(2-) ⇌ inosine + phosphate | intracellular | 2.4.2.1, 2.4.2.15, 2.4.2.44 | YPTB0584 | -
Deoxyadenosine:orthophosphate ribosyltransferase | adenine + 2-deoxy-alpha-D-ribose 1-phosphate(2-) ⇌ 2'-deoxyadenosine + phosphate | intracellular | 2.4.2.1, 2.4.2.4 | YPTB0584 | -
ATP:deoxyadenosine 5'-phosphotransferase | H(+) + dAMP + ADP ⇌ ATP + 2'-deoxyadenosine | intracellular | 2.7.1.74, 2.7.1.76 | YPTB0773 or YPTB2590 | -
ATP:GDP phosphotransferase | H(+) + GTP + ADP ⇌ ATP + GDP(2-) | intracellular | 2.7.4.6, 2.7.4.8 | YPTB2845 or YPTB2047 or YPTB2306 | -
ATP:D-ribose-5-phosphate diphosphotransferase | H(+) + AMP + 5-phosphoribosyl diphosphate ⇌ ATP + D-ribose 5-phosphate | intracellular | 2.7.6.1 | YPTB2001 | -
D-Ribose 1,5-phosphomutase | alpha-D-ribose 1-phosphate(2-) ⇌ D-ribose 5-phosphate | intracellular | 5.4.2.2, 5.4.2.7 | YPTB0583 or YPTB2923 | -
AMP phosphoribohydrolase | adenine + D-ribose 5-phosphate ⇌ AMP + H2O | intracellular | 3.2.2.4 | YPTB2211 | -
ADP-ribose ribophosphohydrolase | H2O + ADP-D-ribose ⇌ 2 H(+) + AMP + D-ribose 5-phosphate | intracellular | 3.6.1.-, 3.6.1.13, 3.6.1.21, 3.6.1.53 | YPTB3399 or YPTB3757 | -
1-(5-Phosphoribosyl)-5-amino-4-carboxyimidazole:L-aspartate ligase (ADP-forming) | H(+) + (2S)-2-[5-amino-1-(5-O-phosphonato-beta-D-ribosyl)imidazole-4-carboxamido]succinate + ADP + phosphate ⇌ ATP + L-aspartate(1-) + 5-amino-1-(5-phosphonato-D-ribosyl)imidazole-4-carboxylate | intracellular | 6.3.2.6 | YPTB2781 | -
5-carboxyamino-1-(5-phospho-D-ribosyl)imidazole carboxymutase | 5-amino-1-(5-phosphonato-D-ribosyl)imidazole-4-carboxylate ⇌ 5-carboxylatoamino-1-(5-O-phosphonato-D-ribosyl)imidazole(3-) | intracellular | 5.4.99.18 | YPTB1032 | -
ATP:ADP phosphatransferase | ATP + ADP ⇌ ATP + ADP | intracellular | 2.4.2.12, 2.7.4.6, 3.6.4.10 | YPTB2845 or YPTB2047 or YPTB2306 | -
ATP:AMP phosphotransferase | AMP + ATP ⇌ 2 ADP | intracellular | 2.7.4.3 | YPTB0996 | -
ATP:IDP phosphotransferase | H(+) + ATP + IDP ⇌ ITP(3-) + ADP | intracellular | 2.7.4.6 | YPTB2845 | -
Allantoin amidohydrolase | H2O + Allantoin ⇌ H(+) + allantoate | intracellular | 3.5.2.5 | YPTB2962 | -
guanosine 3'-diphosphate 5'-triphosphate 5'-phosphohydrolase | 2 H(+) + guanosine 3',5'-bis(diphosphate) + phosphate ⇌ H(+) + guanosine 3'-diphosphate 5'-triphosphate + H2O | intracellular | 3.6.1.11, 3.6.1.40 | YPTB0164 or YPTB2803 | -
ATP:GTP 3'-diphosphotransferase | H(+) + AMP + guanosine 3'-diphosphate 5'-triphosphate ⇌ ATP + GTP | intracellular | 2.7.6.5 | YPTB0751 | -
P1,P4-bis(5'-adenosyl)-tetraphosphate nucleotidebisphosphohydrolase | 2 H(+) + 2 ADP ⇌ P(1),P(4)-bis(5'-adenosyl) tetraphosphate(4-) + H2O | intracellular | 3.6.1.41 | YPTB0631 | -
2',3'-Cyclic GMP 3'-nucleotidohydrolase | H2O + 2',3'-cyclic GMP ⇌ H(+) + 3'-GMP | intracellular | 3.1.4.16 | YPTB0446 | -
2',3'-Cyclic AMP 3'-nucleotidohydrolase | H2O + 2',3'-cyclic AMP ⇌ H(+) + 3'-AMP | intracellular | 3.1.4.16 | YPTB0446 | -
adenosine 3'-phosphate phosphohydrolase | adenosine + phosphate ⇌ 3'-AMP + H2O | intracellular | 3.1.3.1, 3.1.3.2, 3.1.3.25, 3.1.3.31, 3.1.3.5, 3.1.3.6, 3.1.30.1, 3.1.4.16, 3.6.1.1, 3.6.1.11 | YPTB0446 | -
ATP phosphohydrolase | H2O + ATP ⇌ H(+) + ADP + phosphate | intracellular | 3.6.3.6 | YPTB0753 | -
ATP:dIDP phosphotransferase | dIDP + ATP ⇌ dITP + ADP | intracellular | 2.7.4.6 | YPTB2845 | -
ATP:adenosine 5'-phosphotransferase | H(+) + AMP + ADP ⇌ adenosine + ATP | intracellular | 2.7.1.20, 2.7.1.74 | YPTB0773 or YPTB2590 | -
Adenosine 5'-monophosphate phosphohydrolase | adenosine + phosphate ⇌ AMP + H2O | intracellular | 3.1.3.1, 3.1.3.2, 3.1.3.31, 3.1.3.5, 3.1.3.6, 3.6.1.11, 3.6.1.5, 3.6.1.9 | YPTB0773 or YPTB2590 | -
Adenosine:phosphate alpha-D-ribosyltransferase | adenosine + phosphate ⇌ adenine + alpha-D-ribose 1-phosphate(2-) | intracellular | 2.4.2.1, 2.4.2.28 | YPTB0584 | -
Adenosine ribohydrolase | H2O + adenosine ⇌ adenine + beta-D-ribose | intracellular | 3.2.2.1, 3.2.2.7, 3.2.2.8 | YPTB0584 | -

Genes: YPTB2047, YPTB2306, YPTB2845, YPTB2318, YPTB2001, YPTB0583, YPTB2923, YPTB1253, YPTB1254, YPTB2957, YPTB2958, YPTB0871, YPTB2612, YPTB0299, YPTB1651, YPTB2796, YPTB0300, YPTB2795, YPTB2432, YPTB2781, YPTB0484, YPTB2912, YPTB0185, YPTB1219, YPTB0036, YPTB0283, YPTB0284, YPTB3673, YPTB0519, YPTB0018, YPTB0530, YPTB0573, YPTB0992, YPTB1101, YPTB1658, YPTB2465, YPTB2964, YPTB2988, YPTB3136, YPTB3942, YPTB0996, YPTB0430, YPTB0773, YPTB2590, YPTB0991, YPTB2180, YPTB0584, YPTB2211, YPTB1201, YPTB1015, YPTB0703, YPTB2833, YPTB2832, YPTB0723, YPTB0901, YPTB0037, YPTB2962, YPTB2942, YPTB2943, YPTB2944, YPTB0035, YPTB0164, YPTB2803, YPTB0751, YPTB0631, YPTB0765, YPTB0766, YPTB0767, YPTB0447, YPTB2879, YPTB0753, YPTB3217, YPTB0446, YPTB0748, YPTB3399, YPTB3757, YPTB1031, YPTB1032